One subsystem of Path2Models BMID000000140692, a genome-scale metabolic model of Ignicoccus hospitalis (strain KIN4/I / DSM 18386 / JCM 14125): 5 reactions and 5 genes.
The model assigns no subsystems; reactions are grouped by the KEGG pathway of their KEGG reaction, so a group may be only a fragment of its pathway. Arrows are two-way because the pipeline did not curate directions.

1. alpha-D-Glucose 6-phosphate ketol-isomerase, EC 5.3.1.9
   beta-D-fructofuranose 6-phosphate(2-) <=> alpha-D-glucose 6-phosphate(2-)  (intracellular)
   Genes: IGNI_RS02150 [Igni_0415] or MetaCyc_GHYN_429_MONOMER

2. alpha-D-Glucose 1-phosphate 1,6-phosphomutase, EC 5.4.2.10, 5.4.2.2, 5.4.2.5, 5.4.2.6, 5.4.2.8
   alpha-D-glucose 6-phosphate(2-) <=> alpha-D-glucose 1-phosphate(2-)  (intracellular)
   Genes: glmM [Igni_0885]

3. ATP:alpha-D-glucose 6-phosphotransferase, EC 2.7.1.1, 2.7.1.2
   H(+) + alpha-D-glucose 6-phosphate(2-) + ADP <=> ATP + alpha-D-glucose  (intracellular)
   Genes: IGNI_RS07045 [Igni_1361]

4. alpha-D-Glucose 6-phosphate phosphohydrolase, EC 3.1.3.9
   H2O + alpha-D-glucose 6-phosphate(2-) <=> phosphate + alpha-D-glucose  (intracellular)
   Genes: IGNI_RS07045 [Igni_1361]

5. UDP-glucose:NAD+ 6-oxidoreductase, EC 1.1.1.22
   H2O + UDP-D-glucose(2-) + 2 NAD(+) <=> 3 H(+) + 2 NADH(2-) + UDP-alpha-D-glucuronate(3-)  (intracellular)
   Genes: MetaCyc_GHYN_644_MONOMER

Genes: IGNI_RS02150, MetaCyc_GHYN_429_MONOMER, glmM, IGNI_RS07045, MetaCyc_GHYN_644_MONOMER

Subsystem: Starch and sucrose metabolism